AGORA2 Salmonella enterica subsp enterica serovar Agona str 67 H 09: genome-scale metabolic model of Salmonella enterica subsp enterica serovar Agona str 67 H 09 (version 2.01)
AGORA2 reconstructs the metabolism of human-associated microbes: drafts from KBase/ModelSEED refined with the DEMETER pipeline (Heinken et al. 2023, PMID 36658342).

The model has 2346 reactions, 2124 metabolites and 1427 genes. Metabolites by compartment: cytosol 1708, extracellular space 208, periplasm 208.

Subsystems (reactions, genes):
- Transport, periplasmatic: 435, 0
- Exchange/demand reaction: 226, 110
- Glycerophospholipid metabolism: 206, 68
- Fatty acid synthesis: 131, 11
- Nucleotide interconversion: 84, 68
- Xenobiotics metabolism: 45, 41
- Arginine and proline metabolism: 44, 67
- Cell wall biosynthesis: 38, 40
- Glycolysis/gluconeogenesis: 37, 64
- Vitamin B12 metabolism: 36, 30
- Valine, leucine, and isoleucine metabolism: 35, 39
- Pyruvate metabolism: 33, 64
- Reactions with no subsystem: 32, 22
- Pentose phosphate pathway: 30, 54
- Lipopolysaccharide biosynthesis: 30, 32
- Methionine and cysteine metabolism: 29, 36
- Fructose and mannose metabolism: 29, 59
- Pentose and glucuronate interconversions: 28, 52
- Folate metabolism: 28, 29
- Starch and sucrose metabolism: 24, 27
- Ubiquinone and other terpenoid-quinone biosynthesis: 23, 17
- Citric acid cycle: 23, 39
- Pyrimidine synthesis: 23, 21
- Lysine metabolism: 22, 24
- Fatty acid oxidation: 21, 19
- Flavonoid, isoflavonoid, and polyphenol metabolism: 21, 20
- Tyrosine metabolism: 20, 29
- Aminosugar metabolism: 20, 29
- Glycine, serine, alanine, and threonine metabolism: 20, 35
- NAD metabolism: 20, 30
- Biotin metabolism: 19, 13
- Histidine metabolism: 19, 27
- Terpenoid backbone biosynthesis: 19, 18
- Phenylalanine metabolism: 19, 29
- Peptide metabolism: 18, 9
- Inositol phosphate metabolism: 17, 21
- Purine catabolism: 17, 23
- Miscellaneous: 17, 28
- Propanoate metabolism: 16, 35
- Pyrimidine catabolism: 16, 21
- Tryptophan metabolism: 16, 26
- Vitamin B6 metabolism: 15, 22
- Vitamin B2 metabolism: 15, 18
- Thiamine metabolism: 15, 23
- CoA synthesis: 13, 12
- Glyoxylate and dicarboxylate metabolism: 13, 37
- Glutathione metabolism: 13, 24
- Purine synthesis: 13, 13
- Glutamate metabolism: 12, 18
- Sulfur metabolism: 12, 20
- Alanine and aspartate metabolism: 12, 18
- Drug metabolism: 11, 2
- Sphingolipid metabolism: 10, 7
- Galactose metabolism: 10, 21
- Ascorbate and aldarate metabolism: 9, 16
- Butanoate metabolism: 9, 10
- Aminobenzoate degradation: 9, 11
- Heme synthesis: 9, 11
- Beta-alanine metabolism: 8, 18
- Urea cycle: 8, 20
- N-glycan degradation: 8, 9
- Others: 7, 10
- Plant polysaccharide degradation: 6, 4
- Nucleotide sugar metabolism: 6, 14
- Unassigned: 6, 16
- Methane metabolism: 5, 6
- Cholesterol metabolism: 5, 6
- O-glycan degradation: 5, 4
- Nucleotide salvage pathway: 4, 6
- Phenylpropanoid biosynthesis: 4, 2
- Steroid metabolism: 4, 6
- Squalene and cholesterol synthesis: 4, 7
- Geraniol degradation: 4, 9
- Nitrogen metabolism: 4, 4
- Vitamin A metabolism: 4, 8
- Zeatin biosynthesis: 3, 3
- Fluorobenzoate degradation: 3, 1
- Tetrahydrobiopterin metabolism: 3, 2
- Primary amine metabolism: 3, 3
- Bile acid metabolism: 3, 2
- Fatty acid biosynthesis: 3, 2
- Taurine and hypotaurine metabolism: 3, 7
- Selenoamino acid metabolism: 3, 4
- ROS detoxification: 3, 9
- Toluene degradation: 2, 3
- Atrazine degradation: 2, 2
- Benzoate degradation: 2, 3
- Oxidative phosphorylation: 2, 4
- Biosynthesis of siderophore group nonribosomal peptides: 2, 3
- Nicotine degradation: 2, 3
- tRNA Charging: 2, 3
- Xylene degradation: 2, 2
- Histone phosphorylation: 2, 5
- Limonene and pinene degradation: 2, 3
- Naphthalene degradation: 2, 2
- CoA catabolism: 2, 3
- Carbon fixation pathways in prokaryotes: 1, 4
- alpha-Linolenic acid metabolism: 1, 1
- Glycine, serine and threonine metabolism: 1, 1
- Phosphonate and phosphinate metabolism: 1, 1
- Transport, extracellular: 1, 0
- C5-branched dibasic acid metabolism: 1, 2
- Inorganic ion metabolism: 1, 1
- Arachidonic acid metabolism: 1, 2
- D-Arginine and D-ornithine metabolism: 1, 2
- Oxalate metabolism: 1, 2
- Cyanoamino acid metabolism: 1, 3
- Aminophosphonate metabolism: 1, 2
- Lipoate metabolism: 1, 2
- Phosphatidylinositol phosphate metabolism: 1, 1
- Carbon fixation in photosynthetic organisms: 1, 1
- Isoquinoline alkaloid biosynthesis: 1, 1
- Bile acid synthesis: 1, 5